143387.63 (emmamglass/PATHGENN): Reactions with no subsystem
Organism: Fusobacterium necrophorum subsp. funduliforme
67 reactions and 59 genes.
The model names genes by KEGG entries, such as vei:Veis_0353. These are probably homologs, not this organism's own genes.

- Monocarboxylic acid amide + H2O <=> Carboxylic acid + NH3 in the cytosol. Monocarboxylic acid amide amidohydrolase (EC 3.5.1.4), encoded by vei:Veis_0353 or lagg:B0E33_10030.
- tRNA uridine + C15812 + ATP <=> tRNA containing s2U + C15811 + PPi + AMP in the cytosol. [enzyme]-S-sulfanylcysteine:tRNA-uridine sulfurtransferase(ATP-hydrolysing) (EC 2.8.1.4), encoded by fnf:BSQ88_03385 or fnf:BSQ88_05945 or fnf:BSQ88_02520 or rxy:Rxyl_1354.
- 2 GTP <=> cdiGMP + 2 PPi + 2 H+ in the cytosol. Pled (EC 2.7.7.65), encoded by ddf:DEFDS_0225 or nap:C3L23_00405 or sua:Saut_1873 or gpi:GPICK_07395 or nap:C3L23_05350 or mbak:MSBR3_0584.
- Purine + Ribose 1-phosphate => Nebularine + Phosphate in the cytosol. Purine-Nucleoside:Phosphate Ribosyltransferase (EC 2.4.2.1), encoded by fnf:BSQ88_08620 or ful:C4N20_07555.
- Vitamin K + NADH + H+ <=> Reduced Vitamin K + NAD in the cytosol. NADH:(quinone-acceptor) oxidoreductase (EC 1.6.5.2), encoded by dat:HRM2_16600 or dwd:DSCW_49790.
- N-Acetyl-beta-D-glucosamine + ATP <=> 2-acetamido-2-deoxy-1-O-phosphonato-alpha-D-glucopyranose + ADP + H+ in the cytosol. ATP:N-acetyl-D-glucosamine 1-phosphotransferase (EC 2.7.1.162), encoded by mbas:ALGA_0544 or ngl:RG1141_CH40130.
- Cobalt-precorrin 6B + 2 S-Adenosyl-L-methionine <=> Cobalt-precorrin 8 + CO2 + 2 S-Adenosyl-homocysteine + H+ in the cytosol. precorrin-6Y C5,15-methyltransferase (decarboxylating) (EC 2.1.1.132), encoded by fnf:BSQ88_01155 or fnf:BSQ88_01150.
- 2 H+ + 2 Reducedferredoxin <=> H2 + 2 Oxidizedferredoxin in the cytosol. (FeFe)-hydrogenase (EC 1.12.7.2, 1.12.99.-), encoded by dat:HRM2_26580 or dalk:DSCA_39340.
- Adenylylselenate + ATP <=> 3'-Phosphoadenylylselenate + ADP + H+ in the cytosol. ATP:adenylylsulfate 3'-phosphotransferase (EC 2.7.1.25), encoded by pseu:Pse7367_1348 or brk:CWS35_01960 or pmob:HG718_01310 or rop:ROP_09870 or aol:S58_11700.
- N-Acetylmuramoyl-Ala + H2O <=> N-Acetyl-D-muramoate + L-Alanine in the cytosol. N-Acetylmuramoyl-Ala amidohydrolase (EC 3.5.1.28), encoded by fnf:BSQ88_09670 or scp:HMPREF0833_11374 or fne:FSDG_00794 or sgy:Sgly_2377.
- 0.5 L-Leucine + 0.5 L-Valine + 0.5 L-Alanine + 0.25 L-Arginine + 0.5 L-Asparagine + 0.5 L-Aspartate + 0.05 L-Cysteine + 0.25 L-Glutamine + 0.5 L-Glutamate + 0.5 Glycine + 0.05 L-Histidine + 0.5 L-Isoleucine + 0.5 L-Lysine + 0.25 L-Methionine + 0.5 L-Phenylalanine + 0.25 L-Proline + 0.5 L-Serine + 0.5 L-Threonine + 0.05 L-Tryptophan + 0.25 L-Tyrosine + H2O + 20 ATP => Protein biosynthesis + 20 ADP + 20 Phosphate in the cytosol. Protein biosynthesis, no gene assigned.
- 0.4 Protein biosynthesis + 0.15 RNA transcription + 0.05 DNA replication + 0.05 Lipid + 0.2 Cofactor Pool + 20 H2O + 20 ATP => Biomass + 20 ADP + 20 Phosphate in the cytosol. Biomass Reaction, no gene assigned.
- H2O + Adenosine 3-5-bisphosphate => Phosphate + AMP in the cytosol. 3'(2'),5'-BISPHOSPHATE-NUCLEOTIDASE-RXN (EC 3.1.3.7), encoded by kst:KSMBR1_2007 or fnf:BSQ88_03365 or dat:HRM2_10850 or spoa:EQM13_08785 or fnf:BSQ88_01065.
- 2-Dehydro-D-galactonate + NADP <=> 2,5-diketo-D-gluconate + NADPH + H+ in the cytosol. 2-dehydro-L-idonate:NADP+ 5-oxidoreductase (EC 1.1.1.274), encoded by fnf:BSQ88_05270.
- Dihydrolipoamide + NAD <=> Lipoamide + NADH + H+ in the cytosol. Dihydrolipoamide Dehydrogenase (EC 1.8.1.4), encoded by tpe:Tpen_1824.
- H+ + 3-Methyl-2-oxobutanoate + Lipoamide => S-(2-Methylpropionyl)-dihydrolipoamide + CO2 in the cytosol. 3-Methyl-2-Oxobutanoate:Lipoamide Oxidoreductase(Decarboxylating And Acceptor-2-Methylpropanoylating) (EC 1.2.4.4), encoded by sta:STHERM_c19760.
- 2-Oxo-3-methylvalerate + H+ + Lipoamide <=> S-(2-Methylbutanoyl)-dihydrolipoamide + CO2 in the cytosol. 2-oxoisovalerate dehydrogenase, putative / 3-methyl-2-oxobutanoate dehydrogenase, putative / branched-chain alpha-keto acid dehydrogenase E1 alpha subunit, putative (EC 1.2.4.4), encoded by sta:STHERM_c19760.
- Citrate <=> Acetate + Oxaloacetate in the cytosol. Citrate Oxaloacetate-Lyase (Forming Acetate From The Pro-S Carboxymethyl Group Of Citrate) (EC 4.1.3.6), encoded by fnf:BSQ88_03995 or fnf:BSQ88_04000 or fnf:BSQ88_03990.
- H2S2O3 + O-Acetyl-L-serine + trdrd <=> Acetate + H+ + Sulfite + L-Cysteine + trdox in the cytosol. O3-Acetyl-L-serine acetate-lyase (adding hydrogen sulfide) (EC 2.5.1.47, 2.5.1.49), encoded by fnf:BSQ88_01270 or fnf:BSQ88_03175.
- ATP + L-Tyrosine + L-Cysteine + 1-deoxy-D-xylulose5-phosphate => 4-Hydroxy-benzylalcohol + H2O + CO2 + PPi + AMP + L-Alanine + 2 H+ + 4-Methyl-5--2-phosphoethyl-thiazole in the cytosol. thiazole phosphate synthesis, no gene assigned.
- 4-Hydroxy-benzylalcohol + NAD => p-Hydroxybenzaldehyde + NADH + H+ in the cytosol. 4-hydroxy-benzyl-alcohol dehydrogenase, no gene assigned.
- H2O + NH3 + Acetylphosphate + trdox => Phosphate + Glycine + H+ + trdrd in the cytosol. Acetyl-Phosphate Ammonia:Thioredoxin Disulfide Oxidoreductase(Glycine-Forming) (EC 1.21.4.2), no gene assigned.
- tRNA with a 3' cytidine + CTP <=> tRNA with a 3' CC + PPi + H+ in the cytosol. CTP:tRNA cytidylyltransferase (EC 2.7.7.72), encoded by fnf:BSQ88_06210.
- tRNA with a 3' CC + ATP <=> tRNA with a 3' CCA end + PPi + H+ in the cytosol. ATP:tRNA adenylyltransferase (EC 2.7.7.72), encoded by fnf:BSQ88_06210.
- dTDPglucose <=> dTDP-galactose in the cytosol. dTDPglucose 4-epimerase (EC 5.1.3.2), encoded by fnf:BSQ88_05735.
- Base Q + tRNA guanine <=> tRNA queuine + Guanine in the cytosol. tRNA-guanine:queuine tRNA-ribosyltransferase (EC 2.4.2.29), encoded by psf:PSE_3210 or fnf:BSQ88_08305.
- 4 Cytochrome c2+ + O2 + 4 H+ <=> 4 Cytochrome c3+ + 2 H2O in the cytosol. Cytochrome C Oxidase (EC 1.7.2.1, 1.9.3.1), encoded by hhy:Halhy_4875.
- NAD + 4-(Phosphonooxy)-threonine => NADH + CO2 + 3-Amino-2-oxopropyl phosphate in the cytosol. 4-(phosphonooxy)threonine:NAD oxidoreductase (EC 1.1.1.262), encoded by rhk:Kim5_PC00514.
- H+ + 5 PRPP + 3 Quinolinate => 13 CO + 6 PPi + 3 Nicotinate ribonucleotide in the cytosol. Nicotinate Nucleotide Pyrophosphate Phosphoribosyltransferase Carboxylating, encoded by fnf:BSQ88_02830.
- Aldoxime <=> R-CN + H2O in the cytosol. Acetaldehyde oxime hydro-lyase (EC 4.99.1.5), encoded by noh:G5V57_16060.
- 2-Hydroxyethyl-ThPP + Pyruvate <=> (2S)-2-hydroxy-2-methyl-3-oxobutanoate + TPP in the cytosol. (S)-2-Acetolactate pyruvate-lyase (carboxylating) (EC 2.2.1.6), encoded by rub:GBA63_11955.
- 2-Oxobutyrate + 2-Hydroxyethyl-ThPP <=> 2-Aceto-2-hydroxybutanoate + TPP in the cytosol. (S)-2-Aceto-2-hydroxybutanoate pyruvate-lyase (carboxylating) (EC 2.2.1.6), encoded by rub:GBA63_11955.
- Pyruvate + 2-Hydroxyethyl-ThPP <=> TPP + ALCTT in the cytosol. 2-Acetolactate pyruvate-lyase (carboxylating) (EC 2.2.1.6), encoded by rub:GBA63_11955.
- Se-Methylselenocysteine + (5-L-Glutamyl)-peptide <=> 5-L-Glutamyl-Se-methylselenocysteine + Peptide in the cytosol. (5-L-Glutamyl)-Peptide:Se-Methylselenocysteine 5-Glutamyltransferase (EC 2.3.2.2), encoded by hpaz:K756_11830.
- Leukotriene C4 + H2O <=> LTD4 + 2-Aminoglutaric acid in the cytosol. gamma-glutamyltranspeptidase family protein (EC 2.3.2.2), encoded by hpaz:K756_11830.
- 2-Aminoglutaric acid + H+ + L-3-Cyanoalanine => gamma-Glutamyl-3-aminopropiononitrile + H2O + CO2 in the cytosol. Gamma Glutamyl Beta Aminopropiononitrile Amidohydrolase, encoded by hpaz:K756_11830.
- H2O + ATP + Selenomethionine <=> Se-Adenosylselenomethionine + Phosphate + PPi + H+ in the cytosol. Atp:L-Selenomethione S-Adenosyltransferase (EC 2.5.1.6), encoded by fnf:BSQ88_02865.
- H+ + Glycerol-3-phosphate + Palmitoyl-CoA => 1-hexadecanoyl-sn-glycerol 3-phosphate + CoA in the cytosol. Glycerol-3-Phosphate: Acyl-Coa Acyltransferase (16:0) (EC 2.3.1.15), no gene assigned.
- Palmitoyl-CoA + 1-hexadecanoyl-sn-glycerol 3-phosphate => 1,2-dihexadecanoyl-sn-glycerol 3-phosphate + CoA in the cytosol. palmitoyl-1-acylglycerol-3-phosphate O-acyltransferase (EC 2.3.1.51), no gene assigned.
- H2O + 1,2-dihexadecanoyl-sn-glycerol 3-phosphate => Phosphate + H+ + 1,2-Diacyl-sn-glycerol dihexadecanoyl in the cytosol. Phosphatidate phosphatase (n-C16:0) (EC 3.1.3.4), no gene assigned.
- 1,2-Diacyl-sn-glycerol dihexadecanoyl + UDP-glucose => UDP + Monoglucosyl-1,2 dipalmitoylglycerol in the cytosol. palmitoyl-UDP-glucosyltransferase (monoglucosyl), no gene assigned.
- Monoglucosyl-1,2 dipalmitoylglycerol + UDP-glucose => Diglucosyl-1,2 dipalmitoylglycerol + UDP in the cytosol. palmitoyl-UDP-glucosyltransferase (diglucosyl), no gene assigned.
- 0.005 Phosphatidylglycerophosphate dihexadecanoyl + 0.005 Phosphatidylglycerophosphate ditetradecanoyl + 0.005 Phosphatidylglycerol dioctadecanoyl + 0.005 Diglucosyl-1,2 dipalmitoylglycerol + 0.005 Diglucosyl-1,2 dimyristoylglycerol + 0.005 Monoglucosyl-1,2 dipalmitoylglycerol + 0.005 Monoglucosyl-1,2 dimyristoylglycerol => Lipid in the cytosol. Lipid composition, no gene assigned.
- CTP + 1,2-dihexadecanoyl-sn-glycerol 3-phosphate => CDP-1,2-dihexadecanoylglycerol + PPi + H+ in the cytosol. CDP-diacylglycerol synthetase (n-C16:0) (EC 2.7.7.41), no gene assigned.
- Glycerol-3-phosphate + CDP-1,2-dihexadecanoylglycerol => CMP + Phosphatidylglycerophosphate dihexadecanoyl in the cytosol. Phosphatidylglycerol synthase (n-C16:0) (EC 2.7.8.5), no gene assigned.
- 0.5 CTP + 0.5 UTP + 2 ATP + 0.5 GTP + H2O => RNA transcription + 2 ADP + 2 Phosphate + PPi in the cytosol. RNA transcription, no gene assigned.
- H2O + AIR => 2 Formate + 4 H+ + 4-Amino-5-phosphomethyl-2-methylpyrimidine in the cytosol. 4-amino-2-methyl-5-phosphomethylpyrimidine synthetase, no gene assigned.
- 0.005 BIOT + 0.005 PAN + 0.005 Pyridoxol + 0.005 Folate + 0.005 Nicotinamide + 0.005 ABEE + 0.005 Riboflavin + 0.005 Thiamin + 0.005 Co2+ + 0.005 Mn2+ + 0.005 Mg + 0.005 Na+ + 0.005 Ca2+ + 0.005 Fe2+ + 0.005 K+ + 0.005 Cl- + 0.005 Acetyl-CoA + 0.0005 CoA + 0.0005 FAD + 0.005 NAD + 0.005 NADH + 0.005 NADP + 0.005 NADPH + 0.005 ATP + 0.005 ADP + 0.5 Phosphate + 0.005 PPi + 0.005 GTP + 0.005 GDP => Cofactor Pool in the cytosol. Cofactor Pool, no gene assigned.
- Glycerol-3-phosphate + Myristoyl-ACP => ACP + 1-tetradecanoyl-sn-glycerol 3-phosphate in the cytosol. glycerol-3-phosphate acyltransferase (C14:0) (EC 2.3.1.15), no gene assigned.
- 1-tetradecanoyl-sn-glycerol 3-phosphate + H+ + Myristoyl-ACP => 1,2-ditetradecanoyl-sn-glycerol 3-phosphate + ACP in the cytosol. 1-tetradecanoyl-sn-glycerol 3-phosphate O-acyltransferase (n-C14:0) (EC 2.3.1.51), no gene assigned.
- H2O + 1,2-ditetradecanoyl-sn-glycerol 3-phosphate => 1,2-Diacyl-sn-glycerol ditetradecanoyl + Phosphate + H+ in the cytosol. Phosphatidate phosphatase (n-C14:0) (EC 3.1.3.4), no gene assigned.
- UDP-glucose + 1,2-Diacyl-sn-glycerol ditetradecanoyl => UDP + Monoglucosyl-1,2 dimyristoylglycerol in the cytosol. myristoyl-UDP-glucosyltransferase (monoglucosyl), no gene assigned.
- Monoglucosyl-1,2 dimyristoylglycerol + UDP-glucose => Diglucosyl-1,2 dimyristoylglycerol + UDP in the cytosol. myristoyl-UDP-glucosyltransferase (diglucosyl), no gene assigned.
- CTP + 1,2-ditetradecanoyl-sn-glycerol 3-phosphate => PPi + H+ + CDP-1,2-ditetradecanoylglycerol in the cytosol. CDP-diacylglycerol synthetase (n-C14:0) (EC 2.7.7.41), no gene assigned.
- CDP-1,2-ditetradecanoylglycerol + Glycerol-3-phosphate => Phosphatidylglycerophosphate ditetradecanoyl + CMP in the cytosol. Phosphatidylglycerol synthase (n-C14:0) (EC 2.7.8.5), no gene assigned.
- 3 H2O + NADP + H2S => NADPH + 5 H+ + Sulfite in the cytosol. Hydrogen Sulfide Nadp Oxidoreductase, no gene assigned.
- ATP + Deoxycytidine => H+ + dCMP + dGDP in the cytosol. Deoxycytidine kinase (EC 2.7.1.74), no gene assigned.
- dATP + 0.5 dCTP + TTP + 0.5 dGTP + 4 ATP + H2O => DNA replication + 4 ADP + 4 Phosphate + PPi in the cytosol. DNA replication, no gene assigned.
- 3 H2O + 3 NADPH + Selenide => 3 NADP + 10 H+ + Selenite in the cytosol. Hydrogen selenide:NADP+ oxidoreductase (EC 1.8.1.2), no gene assigned.
- 16 NADPH + 15 H+ + Acetoacetyl-ACP + 7 Malonyl-acyl-carrierprotein- => 8 H2O + 16 NADP + 7 CO2 + 7 ACP + Octadecanoyl-ACP in the cytosol. Fatty Acid Biosynthesis (N-C18:0), no gene assigned.
- Octadecanoyl-ACP + H+ + Glycerol-3-phosphate => 1-octadecanoyl-sn-glycerol 3-phosphate + ACP in the cytosol. glycerol-3-phosphate acyltransferase (C18:0) (EC 2.3.1.15), no gene assigned.
- 1-octadecanoyl-sn-glycerol 3-phosphate + 2 H+ + Octadecanoyl-ACP => 1,2-dioctadecanoyl-sn-glycerol 3-phosphate + ACP in the cytosol. 1-octadecanoyl-sn-glycerol 3-phosphate O-acyltransferase (n-C18:0) (EC 2.3.1.51), no gene assigned.
- 1,2-dioctadecanoyl-sn-glycerol 3-phosphate + CTP => PPi + H+ + CDP-1,2-dioctadecanoylglycerol in the cytosol. CDP-diacylglycerol synthetase (n-C18:0) (EC 2.7.7.41), no gene assigned.
- CDP-1,2-dioctadecanoylglycerol + Glycerol-3-phosphate => Phosphatidylglycerophosphate dioctadecanoyl + CMP in the cytosol. Phosphatidylglycerol synthase (n-C18:0) (EC 2.7.8.5), no gene assigned.
- H2O + Phosphatidylglycerophosphate dioctadecanoyl => Phosphatidylglycerol dioctadecanoyl + Phosphate + H+ in the cytosol. phosphatidylglycerol phosphate phosphatase (n-C18:0) (EC 3.1.3.27), no gene assigned.
- H2CO3 + Holo-[carboxylase] + ATP <=> Carboxybiotin-carboxyl-carrier protein + ADP + Phosphate + H+ in the cytosol. biotin carboxylase (EC 6.3.4.14), encoded by cfn:CFAL_09165 or fnf:BSQ88_07380.
- Acetyl-CoA + Carboxybiotin-carboxyl-carrier protein <=> Malonyl-CoA + Holo-[carboxylase] in the cytosol. Acetyl-Coa Carboxylase (Biotin-Dependent) (EC 6.4.1.2), encoded by fnf:BSQ88_09370 or fnf:BSQ88_09365.

Genes: vei:Veis_0353, lagg:B0E33_10030, fnf:BSQ88_03385, fnf:BSQ88_05945, fnf:BSQ88_02520, rxy:Rxyl_1354, ddf:DEFDS_0225, nap:C3L23_00405, sua:Saut_1873, gpi:GPICK_07395, nap:C3L23_05350, mbak:MSBR3_0584, fnf:BSQ88_08620, ful:C4N20_07555, dat:HRM2_16600, dwd:DSCW_49790, cfn:CFAL_09165, fnf:BSQ88_07380, mbas:ALGA_0544, ngl:RG1141_CH40130, fnf:BSQ88_01155, fnf:BSQ88_01150, dat:HRM2_26580, dalk:DSCA_39340, pseu:Pse7367_1348, brk:CWS35_01960, pmob:HG718_01310, rop:ROP_09870, aol:S58_11700, fnf:BSQ88_09670, scp:HMPREF0833_11374, fne:FSDG_00794, sgy:Sgly_2377, kst:KSMBR1_2007, fnf:BSQ88_03365, dat:HRM2_10850, spoa:EQM13_08785, fnf:BSQ88_01065, fnf:BSQ88_05270, tpe:Tpen_1824, fnf:BSQ88_03995, fnf:BSQ88_04000, fnf:BSQ88_03990, fnf:BSQ88_06210, fnf:BSQ88_05735, sta:STHERM_c19760, psf:PSE_3210, fnf:BSQ88_08305, hhy:Halhy_4875, fnf:BSQ88_01270, fnf:BSQ88_03175, rhk:Kim5_PC00514, fnf:BSQ88_02830, noh:G5V57_16060, fnf:BSQ88_09370, fnf:BSQ88_09365, rub:GBA63_11955, hpaz:K756_11830, fnf:BSQ88_02865